KBase model GCF_000092265.1: Folate biosynthesis
Organism: Moraxella catarrhalis BBH18
15 reactions and 9 genes.
The model file names no subsystems; reactions are grouped by the subsystem or pathway that their identifiers have in BiGG, VMH, KEGG or MetaCyc, so a group may be only a fragment of its pathway.

1. 5,6,7,8-tetrahydrobiopterin:NAD+ oxidoreductase (rxn01313_c0), EC 1.5.1.34, 1.6.99.7
   NADH + H+ + Dihydrobiopterin ⇌ NAD + Tetrahydrobiopterin  (cytosol)
   Genes: MCR_RS02630

2. 5,6,7,8-tetrahydrobiopterin:NADP+ oxidoreductase (rxn01314_c0), EC 1.5.1.34
   NADPH + H+ + Dihydrobiopterin ⇌ NADP + Tetrahydrobiopterin  (cytosol)
   Genes: MCR_RS02630

3. chorismate:L-glutamine aminotransferase (rxn01257_c0), EC 2.6.1.85
   L-Glutamine + Chorismate ⇌ L-Glutamate + ADC  (cytosol)
   Genes: MCR_RS03900 or MCR_RS03900 or MCR_RS01010

4. 7,8-dihydropteroate:L-glutamate ligase (ADP-forming) (rxn01603_c0), EC 6.3.2.12, 6.3.2.17
   ATP + L-Glutamate + Dihydropteroate → ADP + Phosphate + H+ + Dihydrofolate  (cytosol)
   Genes: MCR_RS06420

5. Tetrahydrofolate:L-glutamate gamma-ligase (ADP-forming) (rxn00689_c0), EC 6.3.2.17
   ATP + L-Glutamate + Tetrahydrofolate → ADP + Phosphate + H+ + THF-L-glutamate  (cytosol)
   Genes: MCR_RS06420

6. 4-amino-4-deoxychorismate pyruvate-lyase (rxn03841_c0), EC 4.1.3.38
   ADC → Pyruvate + H+ + ABEE  (cytosol)
   Genes: MCR_RS01065

7. 2-amino-4-hydroxy-6-hydroxymethyl-7,8-dihydropteridine-diphosphate:4-aminobenzoate 2-amino-4-hydroxydihydropteridine-6-methenyltransferase (rxn02201_c0), EC 2.5.1.15
   ABEE + 2-Amino-4-hydroxy-6-hydroxymethyl-7-8-dihydropteridinediphosphate → PPi + H+ + Dihydropteroate  (cytosol)
   Genes: MCR_RS03105

8. 2-amino-4-hydroxy-6-hydroxymethyl-7,8-dihydropteridine:4-aminobenzoate 2-amino-4-hydroxydihydropteridine-6-methenyltransferase (rxn02200_c0), EC 2.5.1.15
   ABEE + 6-hydroxymethyl dihydropterin ⇌ H2O + Dihydropteroate  (cytosol)
   Genes: MCR_RS03105

9. GTP 8,9-hydrolase (rxn00302_c0), EC 3.5.4.16
   H2O + GTP → Formamidopyrimidine nucleoside triphosphate  (cytosol)
   Genes: MCR_RS04900

10. formamidopyrimidine nucleoside triphosphate amidohydrolase (rxn03419_c0), EC 3.5.4.16
   H2O + Formamidopyrimidine nucleoside triphosphate ⇌ Formate + H+ + 2,5-Diaminopyrimidine nucleoside triphosphate  (cytosol)
   Genes: MCR_RS04900

11. 2,5-Diaminopyrimidine nucleoside triphosphate mutase (rxn03421_c0), EC 3.5.4.16
   2,5-Diaminopyrimidine nucleoside triphosphate ⇌ 2,5-Diamino-6-(5'-triphosphoryl-3',4'-trihydroxy-2'-oxopentyl)- amino-4-oxopyrimidine  (cytosol)
   Genes: MCR_RS04900

12. 2-Amino-4-hydroxy-6-(erythro-1,2,3-trihydroxypropyl) dihydropteridine triphosphate hydrolase (rxn03174_c0), EC 3.5.4.16
   2,5-Diamino-6-(5'-triphosphoryl-3',4'-trihydroxy-2'-oxopentyl)- amino-4-oxopyrimidine → H2O + 7,8-Dihydroneopterin 3'-triphosphate  (cytosol)
   Genes: MCR_RS04900

13. 2-Amino-4-hydroxy-6-(erythro-1,2,3-trihydroxypropyl) dihydropteridine triphosphate phosphohydrolase (alkaline optimum) (rxn03167_c0), EC 3.1.3.1
   3 H2O + 7,8-Dihydroneopterin 3'-triphosphate → 3 Phosphate + 3 H+ + Dihydroneopterin  (cytosol)

14. 2-amino-4-hydroxy-6-(D-erythro-1,2,3-trihydroxypropyl)-7,8-dihydropteridine glycolaldehyde-lyase (rxn02504_c0), EC 4.1.2.25
   Dihydroneopterin ⇌ Glycolaldehyde + 6-hydroxymethyl dihydropterin  (cytosol)
   Genes: MCR_RS04075

15. ATP:2-amino-4-hydroxy-6-hydroxymethyl-7,8-dihydropteridine 6'-pyrophosphotransferase (rxn02503_c0), EC 2.7.6.3
   ATP + 6-hydroxymethyl dihydropterin ⇌ AMP + H+ + 2-Amino-4-hydroxy-6-hydroxymethyl-7-8-dihydropteridinediphosphate  (cytosol)
   Genes: MCR_RS08285

Genes: MCR_RS03105, MCR_RS04075, MCR_RS04900, MCR_RS08285, MCR_RS02630, MCR_RS01065, MCR_RS03900, MCR_RS01010, MCR_RS06420